One subsystem of Gut microbiome atlas model msp_0498, a genome-scale metabolic model of Ruminococcus sp. CAG:488 (metagenomic species pangenome msp_0498): 3 reactions.
The model file names no subsystems; reactions are grouped by the subsystem or pathway that their identifiers have in BiGG, VMH, KEGG or MetaCyc, so a group may be only a fragment of its pathway.

1. Selenomethionine methanethiol-lyase (deaminating), EC 4.4.1.11
   H2O + Selenomethionine ⇌ NH3 + 2-Oxobutyrate + Methaneselenol  (cytosol)

2. Hydrogen selenide:NADP+ oxidoreductase, EC 1.8.1.-
   3 NADPH + 3 H+ + Selenite → 3 H2O + 3 NADP + Selenide  (cytosol)

3. ATP:selenide, water phosphotransferase, EC 2.7.9.3
   H2O + ATP + Selenide ⇌ Phosphate + AMP + 2 H+ + Selenophosphate  (cytosol)

Subsystem: Selenocompound metabolism